reductive glycine pathway of autotrophic CO2 fixation in an organism or community that the file does not name
Subsystem of filtered-Reactions.tbl (DriesClose/Validation-PaRMMoSaHN), a genome-scale metabolic model of an organism or community that the file does not name. It holds 6 reactions and 2 genes.

1. Acetate:CoA ligase (AMP-forming), EC 6.2.1.1
   ATP + CoA + Acetate => PPi + H+ + AMP + Acetyl-CoA  (cytosol)
   KEGG R00235; MetaNetX MNXR95413

2. ATP:acetate phosphotransferase, EC 2.7.2.1
   ATP + Acetate <=> ADP + Acetylphosphate  (cytosol)
   Genes: HFBJIN_06555
   KEGG R00315; MetaNetX MNXR95269

3. ATP:acetate adenylyltransferase, EC 6.2.1.1
   ATP + Acetate => PPi + Acetyl adenylate  (cytosol)
   KEGG R00316; MetaNetX MNXR105307

4. acetyl adenylate:CoA acetyltransferase, EC 6.2.1.1
   CoA + Acetyl adenylate => H+ + AMP + Acetyl-CoA  (cytosol)
   KEGG R00236; MetaNetX MNXR105304

5. 5,10-methylenetetrahydrofolate:NADP+ oxidoreductase, EC 1.5.1.5
   NADP + 5-10-Methylenetetrahydrofolate <=> NADPH + 5-10-Methenyltetrahydrofolate  (cytosol)
   Genes: HFBJIN_08775
   KEGG R01220; MetaNetX MNXR101749

6. 5,10-Methenyltetrahydrofolate 5-hydrolase(decyclizing), EC 3.5.4.9
   H2O + 5-10-Methenyltetrahydrofolate <=> H+ + 10-Formyltetrahydrofolate  (cytosol)
   Genes: HFBJIN_08775
   KEGG R01655; MetaNetX MNXR101748

Genes: HFBJIN_06555, HFBJIN_08775